Rectum.out.p_ctg.gfa.seq.fa.len.linear.fa.bin.313 (ParkinsonLab/ChickenGIT_modeling): alpha-tomatine degradation
Organism: an organism or community that the file does not name
15 reactions and 1 gene.

reaction | equation | compartment | EC | gene rule | PMID
rxn00020_c0: cellobiose glucohydrolase | H2O + CELB -> 2 beta-D-Glucose | cytosol | 3.2.1.21 | Rectum_out_p_ctg_gfa_seq_fa_len_linear_f_491321_492706 | -
rxn00222_c0: cellobiose glucohydrolase | H2O + CELB -> 2 D-Glucose | cytosol | 3.2.1.21 | Rectum_out_p_ctg_gfa_seq_fa_len_linear_f_491321_492706 | -
rxn09978_c0: beta-glucosidase (methyl-alpha-D-glucoside) | H2O + alpha-Methyl-D-glucoside <-> D-Glucose + Methanol | cytosol | 3.2.1.21 | Rectum_out_p_ctg_gfa_seq_fa_len_linear_f_491321_492706 | -
rxn09979_c0: beta-glucosidase | H2O + beta-Methylglucoside <-> D-Glucose + Methanol | cytosol | 3.2.1.21 | Rectum_out_p_ctg_gfa_seq_fa_len_linear_f_491321_492706 | -
rxn03402_c0: beta-D-Glucosyl-2-coumarinate glucohydrolase | H2O + beta-D-Glucosyl-2-coumarinate -> D-Glucose + 2-Coumarinate | cytosol | 3.2.1.21 | Rectum_out_p_ctg_gfa_seq_fa_len_linear_f_491321_492706 | -
rxn06403_c0: D-Glucoside glucohydrolase | H2O + D-Glucoside -> D-Glucose + ROH | cytosol | 3.2.1.21 | Rectum_out_p_ctg_gfa_seq_fa_len_linear_f_491321_492706 | -
rxn06823_c0: Cyanoglycoside glucohydrolase | H2O + Cyanoglycoside -> D-Glucose + Cyanohydrin | cytosol | 3.2.1.21 | Rectum_out_p_ctg_gfa_seq_fa_len_linear_f_491321_492706 | -
rxn15007_c0: cellobiose glucohydrolase | H2O + beta-Cellobiose -> 2 beta-D-Glucose | cytosol | 3.2.1.21 | Rectum_out_p_ctg_gfa_seq_fa_len_linear_f_491321_492706 | -
rxn15033_c0: cellobiose glucohydrolase | H2O + alpha-Cellobiose -> 2 ALPHA-D-GLUCOSE | cytosol | 3.2.1.21 | Rectum_out_p_ctg_gfa_seq_fa_len_linear_f_491321_492706 | -
rxn15501_c0: Cyanoglycoside glucohydrolase | H2O + Cyanoglycoside -> beta-D-Glucose + Cyanohydrin | cytosol | 3.2.1.21 | Rectum_out_p_ctg_gfa_seq_fa_len_linear_f_491321_492706 | -
rxn15502_c0: Cyanoglycoside glucohydrolase | H2O + Cyanoglycoside -> Cyanohydrin + ALPHA-D-GLUCOSE | cytosol | 3.2.1.21 | Rectum_out_p_ctg_gfa_seq_fa_len_linear_f_491321_492706 | -
rxn15505_c0: beta-D-Glucosyl-2-coumarinate glucohydrolase | H2O + beta-D-Glucosyl-2-coumarinate -> beta-D-Glucose + 2-Coumarinate | cytosol | 3.2.1.21 | Rectum_out_p_ctg_gfa_seq_fa_len_linear_f_491321_492706 | -
rxn15506_c0: beta-D-Glucosyl-2-coumarinate glucohydrolase | H2O + beta-D-Glucosyl-2-coumarinate -> 2-Coumarinate + ALPHA-D-GLUCOSE | cytosol | 3.2.1.21 | Rectum_out_p_ctg_gfa_seq_fa_len_linear_f_491321_492706 | -
rxn15575_c0: 1,4-beta-D-Glucan glucohydrolase | H2O + Cellulose -> beta-D-Glucose | cytosol | 3.2.1.21 | Rectum_out_p_ctg_gfa_seq_fa_len_linear_f_491321_492706 | -
rxn90112_c0: Extracellular cellulose degradation | 499 H2O + Cellulose-e0 -> 500 D-Glucose | extracellular space | 3.2.1.21 | Rectum_out_p_ctg_gfa_seq_fa_len_linear_f_491321_492706 | -